Generated by homology with MetaCyc database (JunGeng/Microbiota-D3): superpathway of nicotine biosynthesis
Organism: Clostridium sp. HGF2
3 reactions and 3 genes.

reaction | equation | compartment | EC | gene rule | PMID
L-aspartate oxidase | L-aspartate + oxygen → hydrogen peroxide + 2-iminosuccinate + H+ | system | 1.4.3.16 | WP_008818143.1 | -
quinolinate synthase | glycerone phosphate + 2-iminosuccinate → phosphate + quinolinate + 2 H2O | system | 2.5.1.72 | WP_009270144.1 | -
quinolinate phosphoribosyl transferase (decarboxylating);quinolinate phosphoribosyltransferase (decarboxylating);nicotinate-nucleotide pyrophosphorylase | 2 H+ + 5-phospho-alpha-D-ribose 1-diphosphate + quinolinate → CO2 + beta-nicotinate D-ribonucleotide + diphosphate | system | 2.4.2.19 | WP_008818144.1 | -